Aromatic Compound degradation in an organism or community that the file does not name
Subsystem of SRR9274966.asm1 (Gibbons-Lab/2021_microbiome_course_data), a genome-scale metabolic model of an organism or community that the file does not name. It holds 5 reactions and 2 genes.
The model file names no subsystems; reactions are grouped by the subsystem or pathway that their identifiers have in BiGG, VMH, KEGG or MetaCyc, so a group may be only a fragment of its pathway.

1. Benzyl alcohol dehydrogenase (BZALDH), EC 1.1.1.1, 1.1.1.21, 1.1.1.90
   Benzyl alcohol + NAD+ ⇌ Benzaldehyde + H+ + NADH  (cytosol)
   Genes: k141_54_194

2. Benzaldehyde dehydrogenase (BZDH), EC 1.2.1.28, 1.2.1.29
   Benzaldehyde + H2O + NAD+ ⇌ Benzoate + 2 H+ + NADH  (cytosol)

3. Succinyl:benzoate CoA transferase (SUCBZT1)
   Benzoate + 4 H+ + Succinyl-CoA ⇌ Benzoyl-CoA + Succinate  (cytosol)

4. Benzoylsuccinyl-CoA thiolase (BSCT)
   CoA + 4 H+ + O-Succinylbenzoyl-CoA ⇌ Benzoyl-CoA + Succinyl-CoA  (cytosol)

5. 2-[hydroxy(phenyl)methyl]-succinyl-CoA dehydrogenase (HMPSCD)
   (Hydroxymethylphenyl)succinyl-CoA + NAD+ ⇌ H+ + NADH + O-Succinylbenzoyl-CoA  (cytosol)
   Genes: k141_21_43